Methylglyoxal Metabolism in an organism or community that the file does not name
Subsystem of P3_G1 (Mvgnu/glyclact), a genome-scale metabolic model of an organism or community that the file does not name. It holds 5 reactions and 14 genes.
The model file names no subsystems; reactions are grouped by the subsystem or pathway that their identifiers have in BiGG, VMH, KEGG or MetaCyc, so a group may be only a fragment of its pathway.

1. Methylglyoxal synthase, EC 4.2.3.3
   Dihydroxyacetone phosphate → Methylglyoxal + Phosphate  (cytosol)
   Genes: GNFGEFAM_00816 (can also be spontaneous)
   Rhea 17937, 17938; KEGG R01016; MetaNetX MNXR101551

2. Aldose reductase (methylglyoxal), EC 1.1.1.-
   H+ + Methylglyoxal + NADPH → Acetol cytosol + NADP+  (cytosol)
   Genes: GNFGEFAM_00123 or GNFGEFAM_00290 or GNFGEFAM_00301 or GNFGEFAM_00990 or GNFGEFAM_01139 or GNFGEFAM_01219 or GNFGEFAM_01995 or GNFGEFAM_02729
   Rhea 27986, 27987; KEGG R02528; MetaNetX MNXR95788

3. D-Lactaldehyde:NAD+ 1-oxidoreductase, EC 1.1.1.78, 1.1.1.79
   H+ + Methylglyoxal + NADH → D-Lactaldehyde + NAD+  (cytosol)
   Genes: GNFGEFAM_03731
   Rhea 24528, 24529; KEGG R02527; MetaNetX MNXR101008

4. Lactoylglutathione lyase, EC 4.4.1.5
   Reduced glutathione + Methylglyoxal → (R)-S-Lactoylglutathione  (cytosol)
   Genes: GNFGEFAM_01134 or GNFGEFAM_01979 or GNFGEFAM_02046
   Rhea 19069, 19070; KEGG R02530; MetaNetX MNXR100355

5. Hydroxyacylglutathione hydrolase, EC 3.1.2.6
   H2O + (R)-S-Lactoylglutathione → Reduced glutathione + H+ + D-Lactate  (cytosol)
   Genes: GNFGEFAM_02001
   Rhea 25245, 25246; KEGG R01736; MetaNetX MNXR100353

Genes: GNFGEFAM_00123, GNFGEFAM_00290, GNFGEFAM_00301, GNFGEFAM_00990, GNFGEFAM_01139, GNFGEFAM_01219, GNFGEFAM_01995, GNFGEFAM_02729, GNFGEFAM_02001, GNFGEFAM_03731, GNFGEFAM_01134, GNFGEFAM_01979, GNFGEFAM_02046, GNFGEFAM_00816